Aminobenzoate degradation in Sulfurospirillum deleyianum DSM 6946
Subsystem of Sulfurospirillum_0 (cgj-tang/MAMBO_MCMC_run), a genome-scale metabolic model of Sulfurospirillum deleyianum DSM 6946. It holds 3 reactions and 6 genes.
The model file names no subsystems; reactions are grouped by the subsystem or pathway that their identifiers have in BiGG, VMH, KEGG or MetaCyc, so a group may be only a fragment of its pathway.

reaction | equation | compartment | EC | gene rule | PMID
Acylamide aminohydrolase | H2O + Benzamide -> NH3 + Benzoate | cytosol_0 | 3.5.1.4 | (fig|525898.7.peg.50) or (fig|525898.7.peg.1607) | -
4-Nitrophenyl phosphate phosphohydrolase | H2O + 4-Nitrophenyl phosphate -> Phosphate + PNP | cytosol_0 | 3.1.3.1, 3.1.3.2, 3.1.3.41 | (fig|525898.7.peg.1006) or (fig|525898.7.peg.1505) or (fig|525898.7.peg.1000) | -
4 hydroxybenzoate carboxy lyase phenol forming | H+ + 4-Hydroxybenzoate <-> CO2 + Phenol | cytosol_0 | 4.1.1.61 | fig|525898.7.peg.762 | -